1290428.3 (emmamglass/Bacterial_Pathogens_GENRE_Database): Peptidoglycan biosynthesis
Organism: Rickettsia prowazekii str. Breinl
7 reactions and 11 genes.
The model file names no subsystems; reactions are grouped by the subsystem or pathway that their identifiers have in BiGG, VMH, KEGG or MetaCyc, so a group may be only a fragment of its pathway.
Identifiers like cth:Cthe_3047 are KEGG genes, often of other species, which seem to stand in for this genome's matching genes.

reaction | equation | compartment | EC | gene rule | PMID
[Poly-N-Acetyl-D-Glucosaminyl-(1->4)-(N-Acetyl-D-Muramoylpentapeptide)]-Diphosphoundecaprenol:[N-Acetyl-D-Glucosaminyl-(1->4)-N-Acetyl-D-Muramoylpentapeptide]-Diphosphoundecaprenol Polysaccharidetransferase | Bactoprenyl diphosphate → Undecaprenyl-diphospho-N-acetylmuramoyl--N-acetylglucosamine-L-ala-D-glu-meso-2-6-diaminopimeloyl-D-ala-D-ala | cytosol | 2.4.1.129 | cth:Cthe_3047 or cpy:Cphy_1337 or wbr:mrcB or nio:NITINOP_1542 | -
Udp-N-Acetyl-D-Glucosamine:Undecaprenyl-Diphospho-N-Acetylmuramoyl-L-Alanyl-Gamma-D-Glutamyl-Meso-2,6-Diaminopimeloyl-D-Alanyl-D-Alanine 4-Beta-N-Acetylglucosaminlytransferase | Undecaprenyl-diphospho-N-acetylmuramoyl-L-alanyl-D-glutamyl-meso-2-6-diaminopimeloyl-D-alanyl-D-alanine + UDP-N-acetylglucosamine ⇌ Undecaprenyl-diphospho-N-acetylmuramoyl--N-acetylglucosamine-L-ala-D-glu-meso-2-6-diaminopimeloyl-D-ala-D-ala + UDP | cytosol | 2.4.1.227 | rpr:RP412 | -
Udp-N-Acetylmuramoyl-L-Alanyl-D-Glutamyl-L-Lysine:Alanyl-D-Alanine Ligase (Adp-Forming) | UDP-N-acetylmuramoyl-L-alanyl-D-glutamyl-L-lysine + ATP + Ala-Ala ⇌ UDP-N-acetylmuramoyl-L-alanyl-D-glutamyl-L-lysyl-D-alanyl-D-alanine + ADP + Phosphate + H+ | cytosol | 6.3.2.10 | hmo:HM1_1592 or rpr:RP596 or net:Neut_0908 or halk:CUU95_12670 | -
Undecaprenyl-diphosphate phosphohydrolase | Bactoprenyl diphosphate + H2O → Phosphate + 2 H+ + Undecaprenylphosphate | cytosol | 3.6.1.27 | dor:Desor_1601 | -
Udpmurac(Oyl-L-Ala-D-Gamma-Glu-L-Lys-D-Ala-D-Ala):Undecaprenyl-Phosphate Phospho-N-Acetylmuramoyl-Pentapeptide-Transferase | Undecaprenylphosphate + UDPMurAc(oyl-L-Ala-D-gamma-Glu-L-Lys-D-Ala-D-Ala) ⇌ MurAc(oyl-L-Ala-D-gamma-Glu-L-Lys-D-Ala-D-Ala)-diphospho- undecaprenol + UMP | cytosol | 2.7.8.13 | rpr:RP595 | -
Udp-N-Acetylmuramoyl-L-Alanyl-Gamma-D-Glutamyl-Meso-2,6-Diaminopimeloyl-D-Alanyl-D-Alanine:Undecaprenyl-Phosphate Phospho-N-Acetylmuramoyl-Pentapeptide-Transferase | UDP-N-acetylmuramoyl-L-alanyl-D-glutamyl-6-carboxy-L-lysyl-D-alanyl- D-alanine + Undecaprenylphosphate ⇌ Undecaprenyl-diphospho-N-acetylmuramoyl-L-alanyl-D-glutamyl-meso-2-6-diaminopimeloyl-D-alanyl-D-alanine + UMP | cytosol | 2.7.8.13 | rpr:RP595 | -
Udp-N-Acetyl-D-Glucosamine:N-Acetyl-Alpha-D-Muramyl(Oyl-L-Ala-Gamma-D-Glu-L-Lys-D-Ala-D-Ala)-Diphosphoundecaprenol 4-Beta-N-Acetylglucosaminlytransferase | UDP-N-acetylglucosamine + MurAc(oyl-L-Ala-D-gamma-Glu-L-Lys-D-Ala-D-Ala)-diphospho- undecaprenol ⇌ Undecaprenyl-diphospho-N-acetylmuramoyl-(N-acetylglucosamine)-L-alanyl-gamma-D-glutamyl-L-lysyl-D-alanyl-D-alanine + UDP | cytosol | 2.4.1.227 | rpr:RP412 | -

Genes: cth:Cthe_3047, cpy:Cphy_1337, wbr:mrcB, nio:NITINOP_1542, rpr:RP595, hmo:HM1_1592, rpr:RP596, net:Neut_0908, halk:CUU95_12670, rpr:RP412, dor:Desor_1601